One subsystem of AGORA2 Blautia producta DSM 2950, a genome-scale metabolic model of Blautia producta DSM 2950, version 2.01: 3 reactions and 5 genes.

1. biotin-[acetyl-CoA-carboxylase] ligase, irreversible, EC 6.2.1.11, 6.3.4.9, 6.3.4.10, 6.3.4.11, 6.3.4.15
   Biotinyl-5-AMP + Diphosphate -> ATP + Biotin + H+  (cytosol)
   Genes: g.29565.CDS.4605 or g.29565.CDS.67
   MetaNetX MNXR934

2. biotin-carboxyl-carrier-protein:carbon-dioxide ligase (ADP-forming)
   Holocarboxylase (biotin covalent bound to Lys residue of apoC) + ATP + Bicarbonate -> ADP + Carboxybiotin-carboxyl-carrier protein + H+ + phosphate  (cytosol)
   Genes: g.29565.CDS.4448 and g.29565.CDS.4298 and (g.29565.CDS.4605 or g.29565.CDS.67) and (g.29565.CDS.4605 or g.29565.CDS.67)

3. Biotin synthase, EC 2.8.1.6
   S-Adenosyl-L-methionine + Dethiobiotin + Sulfur -> Biotin + 5-Deoxyadenosine + H+ + L-methionine  (cytosol)
   Genes: g.29565.CDS.1532
   MetaNetX MNXR81823

Genes: g.29565.CDS.4605, g.29565.CDS.67, g.29565.CDS.4448, g.29565.CDS.4298, g.29565.CDS.1532

Subsystem: Biotin metabolism